2024856.0 (lanl/friendlyNets), a genome-scale metabolic model of Roseibacillus sp.: subsystems with one or two reactions
The model file names no subsystems; reactions are grouped by the subsystem or pathway that their identifiers have in BiGG, VMH, KEGG or MetaCyc, so a group may be only a fragment of its pathway.

- D-Arabinose5-phosphate <-> D-Ribulose5-phosphate in the cytosol. D-arabinose-5-phosphate aldose-ketose-isomerase (EC 5.3.1.13), encoded by MCH2062830.1.
Subsystem: superpathway of (Kdo)2-lipid A biosynthesis

- 2,4-Dihydroxyhept-2-enedioate -> Pyruvate + 4-Oxobutanoate in the cytosol. rxn01203 (EC 4.1.2.-), encoded by MCH2064722.1.
- Acetoacetate + H+ + Fumarate <-> Fumarylacetoacetate + H2O in the cytosol. 4-fumarylacetoacetate fumarylhydrolase (EC 3.7.1.2), encoded by MCH2063787.1 or MCH2065416.1 or MCH2063866.1.
Subsystem: Tyrosine metabolism

- Nitrite + 3 NADH + 5 H+ -> 2 H2O + 3 NAD + NH3 in the cytosol. ammonium-hydroxide:NADP+ oxidoreductase (EC 1.6.6.-, 1.7.1.15, 1.7.1.4), encoded by MCH2062368.1.
- Carbamate + 2 H+ -> CO2 + NH3 in the cytosol. carbamate hydro-lyase (EC 3.5.1.110, 4.2.1.104), no gene assigned.
Subsystem: Nitrogen metabolism

- ATP + Acetate <-> Acetylphosphate + ADP in the cytosol. ATP:acetate phosphotransferase (EC 2.7.2.1, 2.7.2.15), encoded by MCH2064930.1.
- Phosphate + Acetyl-CoA <-> CoA + Acetylphosphate in the cytosol. acetyl-CoA:phosphate acetyltransferase (EC 2.3.1.8), encoded by MCH2062769.1.
Subsystem: Taurine and hypotaurine metabolism

- Inositol 1-phosphate + H2O -> L-Inositol + Phosphate in the cytosol. 1D-myo-Inositol 1-phosphate phosphohydrolase (EC 3.1.3.25), encoded by MCH2063859.1.
- Inositol 4-phosphate + H2O -> Phosphate + L-Inositol in the cytosol. 1D-myo-Inositol 4-phosphate phosphohydrolase (EC 3.1.3.25), encoded by MCH2063859.1.
Subsystem: Inositol phosphate metabolism

- UDP-N-acetyl-D-mannosamine + Undecaprenyl diphospho N-acetyl-glucosamine <-> N-Acetyl-beta-D-mannosaminyl-1,4-N-acetyl-D- glucosaminyldiphosphoundecaprenol + UDP in the cytosol. UDP-N-acetyl-D-mannosamine:N-acetyl-beta-D-glucosaminyldiphosphoundecaprenol beta-1,4-N-acetylmannosaminyltransferase (EC 2.4.1.187), encoded by MCH2062836.1.
Subsystem: poly(ribitol phosphate) wall teichoic acid biosynthesis I (B. subtilis)

- L-3-Cyanoalanine + L-Glutamate <-> gamma-Glutamyl-beta-cyanoalanine + H2O in the cytosol. (5-Glutamyl)-peptide:amino-acid 5-glutamyltransferase (EC 2.3.2.2), encoded by MCH2064517.1 or MCH2062319.1.
Subsystem: Cyanoamino acid metabolism

- L-Aspartate4-semialdehyde + Pyruvate -> Dihydrodipicolinate + 2 H2O + H+ in the cytosol. L-Aspartate-4-semialdehyde hydro-lyase (adding pyruvate and cyclizing) (EC 4.2.1.52), encoded by MCH2062106.1.
Subsystem: L-lysine biosynthesis I

- Sedoheptulose 1,7-bisphosphate <-> D-Erythrose4-phosphate + Glycerone-phosphate in the cytosol. Sedoheptulose 1,7-bisphosphate D-glyceraldehyde-3-phosphate-lyase (EC 4.1.2.-, 4.1.2.13), encoded by MCH2064420.1.
- D-fructose-6-phosphate + Glyceraldehyde3-phosphate <-> D-Xylulose5-phosphate + D-Erythrose4-phosphate in the cytosol. D-Fructose 6-phosphate:D-glyceraldehyde-3-phosphate glycolaldehyde transferase (EC 2.2.1.1), encoded by MCH2063887.1.
Subsystem: Carbon fixation in photosynthetic organisms

- Benzamide + H2O -> Benzoate + NH3 in the cytosol. Acylamide aminohydrolase (EC 3.5.1.4), encoded by MCH2064678.1.
- 4-Nitrophenyl phosphate + H2O -> PNP + Phosphate in the cytosol. 4-Nitrophenyl phosphate phosphohydrolase (EC 3.1.3.1, 3.1.3.2, 3.1.3.41), encoded by MCH2062581.1 or MCH2062313.1 or MCH2062689.1.
Subsystem: Aminobenzoate degradation

- Lipoate + ATP -> Lipoyl-AMP + PPi in the cytosol. ATP:lipoate adenylyltransferase (EC 2.7.7.63), encoded by MCH2064537.1.
- (R)-Lipoic acid + ATP -> PPi + Lipoyl-AMP in the cytosol. ATP:lipoate adenylyltransferase (EC 2.7.7.63), encoded by MCH2064537.1.
Subsystem: Lipoic acid metabolism

- O2 + H2O2 -> 2 O2- + 2 H+ in the cytosol. Superoxide:superoxide oxidoreductase (EC 1.15.1.1), encoded by MCH2062854.1.
Subsystem: superoxide radicals degradation

- Choline sulfate + H2O -> Sulfate + H+ + Choline in the cytosol. Choline sulfate sulfohydrolase (EC 3.1.6.6), encoded by MCH2065091.1 or MCH2064383.1 or MCH2065186.1 or MCH2064051.1 or MCH2062162.1 or MCH2062959.1 or MCH2062844.1 or MCH2064694.1 or MCH2063829.1 or MCH2062660.1 or MCH2063832.1 or MCH2063277.1 or MCH2064904.1 or MCH2062258.1 or MCH2063281.1.
Subsystem: choline-O-sulfate degradation

- L-Lysine <-> L-beta-Lysine in the cytosol. L-Lysine 2,3-aminomutase (EC 5.4.3.2), encoded by MCH2062393.1.
- 2-Oxo-6-aminocaproate -> delta1-Piperideine-2-carboxylate + H2O + H+ in the cytosol. 6-Amino-2-oxohexanoate cyclation, no gene assigned.
Subsystem: Lysine degradation

- D-fructose-1,6-bisphosphate <-> Glycerone-phosphate + Glyceraldehyde3-phosphate in the cytosol. D-fructose-1,6-bisphosphate D-glyceraldehyde-3-phosphate-lyase (glycerone-phosphate-forming) (EC 4.1.2.13), encoded by MCH2064420.1.
- GSH + Formaldehyde <-> S-(Hydroxymethyl)glutathione in the cytosol. S-(hydroxymethyl)glutathione synthase (EC 4.4.1.22), no gene assigned.
Subsystem: Methane metabolism

- Isopentenyldiphosphate + Farnesyldiphosphate -> trans,trans,cis-Geranylgeranyl diphosphate + PPi + H+ in the cytosol. Farnesyl diphosphate:Isopentenyl diphosphate farnesyl cistransferase (EC 2.5.1.-), encoded by MCH2063527.1.
Subsystem: rubber biosynthesis

- Glycerone + Phosphoenolpyruvate <-> Pyruvate + Glycerone-phosphate in the cytosol. Phosphoenolpyruvate:glycerone phosphotransferase (EC 2.7.1.121), encoded by MCH2065011.1 or MCH2063178.1.
Subsystem: glycerol degradation V

- Fosfonet + H2O -> Phosphate + Acetate in the cytosol. Phosphonoacetate phosphonohydrolase (EC 3.11.1.2), encoded by MCH2064397.1.
- Ciliatine + Pyruvate <-> Phosphonoacetaldehyde + L-Alanine in the cytosol. (2-Aminoethyl)phosphonate:pyruvate aminotransferase (EC 2.6.1.37), encoded by MCH2064399.1.
Subsystem: Phosphonate and phosphinate metabolism

- Protocatechuate + O2 -> 3-Carboxy-cis,cis-muconate + 2 H+ in the cytosol. Protocatechuate:oxygen 3,4-oxidoreductase (decyclizing) (EC 1.13.11.3), encoded by MCH2064315.1.
Subsystem: Benzoate degradation

- 6-Phospho-D-gluconate + NAD -> NADH + CO2 + D-Ribulose5-phosphate in the cytosol. rxn11040 (EC 1.1.1.343, 1.1.1.44), encoded by MCH2064458.1.
Subsystem: heterolactic fermentation

- ADP [cytosol] + Phosphate [cytosol] + 4 H+ [extracellular space] <-> H2O [cytosol] + ATP [cytosol] + 3 H+ [cytosol]. F(1)-ATPase (EC 3.6.3.14, 7.1.2.2), encoded by MCH2063187.1 or (MCH2063193.1 and MCH2063192.1 and MCH2063194.1 and MCH2063191.1).
Subsystem: ATP biosynthesis

- S-Adenosyl-L-methionine + UroporphyrinogenIII <-> Precorrin 1 + S-Adenosyl-homocysteine + H+ in the cytosol. S-adenosyl-L-methionine:uroporphyrinogen-III C-methyltransferase (EC 2.1.1.107), encoded by MCH2063991.1.
- S-Adenosyl-L-methionine + Precorrin 1 <-> Precorrin 2 + S-Adenosyl-homocysteine in the cytosol. S-adenosyl-L-methionine:precorrin-1 C-methyltransferase (EC 2.1.1.107), encoded by MCH2063991.1.
Subsystem: adenosylcobalamin biosynthesis II (aerobic)

- L-Alanine <-> D-Alanine in the cytosol. alanine racemase (EC 5.1.1.1), encoded by MCH2064303.1 or MCH2064827.1.
- ATP + 2 D-Alanine -> ADP + Phosphate + H+ + Ala-Ala in the cytosol. D-AlanineD-Alanine ligase (ADP-forming) (EC 6.3.2.4), encoded by MCH2062645.1.
Subsystem: D-Alanine metabolism

- CELB + H2O -> 2 D-Glucose in the cytosol. cellobiose glucohydrolase (EC 3.2.1.21, 3.2.1.74), encoded by MCH2063115.1 or MCH2064474.1.
Subsystem: Starch and sucrose metabolism

- Isopentenyldiphosphate + Geranylgeranyl diphosphate -> pendp + PPi + H+ in the cytosol. geranylgeranyl-diphosphate:isopentenyl-diphosphate transtransferase (EC 2.5.1.81), encoded by MCH2064766.1.
Subsystem: ophiobolin F biosynthesis

- 3-phosphoadenylylsulfate + trdrd -> Adenosine 3-5-bisphosphate + H+ + Sulfite + trdox in the cytosol. adenosine 3',5'-bisphosphate,sulfite:oxidized-thioredoxin oxidoreductase (3'-phosphoadenosine-5'-phosphosulfate -forming) (EC 1.8.4.8), encoded by MCH2062951.1 or MCH2064269.1.
- 3 H2O + 3 NADP + H2S <-> 3 NADPH + 3 H+ + Sulfite in the cytosol. hydrogen-sulfide:NADP+ oxidoreductase (EC 1.8.1.2, 1.8.2.2), encoded by (MCH2062949.1 or MCH2065121.1) and MCH2062950.1.
Subsystem: Sulfur metabolism

- Hg + NADP <-> Hg2+ + NADPH + H+ in the cytosol. Hg:NADP+ oxidoreductase (EC 1.16.1.1), encoded by MCH2062622.1.
Subsystem: phenylmercury acetate degradation

- Succinate + Ubiquinone-8 <-> Fumarate + Ubiquinol-8 in the cytosol. fumarate reductase complex (i.e. FRD, involved in anaerobic respiration, repressed in aerobic respiration) (EC 1.3.5.1, 1.3.99.1), encoded by MCH2063958.1 or MCH2063959.1.
Subsystem: aerobic respiration I (cytochrome c)

- Selenide + H2O + ATP -> Selenophosphate + Phosphate + AMP + 2 H+ in the cytosol. ATP:selenide, water phosphotransferase (EC 2.7.9.3), encoded by MCH2065433.1 or MCH2064106.1.
Subsystem: Selenocompound metabolism

- 2-Oxepanone + H2O <-> 6-Hydroxyhexanoate + H+ in the cytosol. epsilon-Caprolactone lactonohydrolase (EC 3.1.1.-, 3.1.1.17), encoded by MCH2064145.1 or MCH2064711.1 or MCH2063900.1 or MCH2064039.1.
Subsystem: Caprolactam degradation

- Acrylamide + H2O -> Acrylate + NH3 in the cytosol. AMID5 (EC 3.5.1.4), encoded by MCH2064678.1.
Subsystem: Styrene degradation

- S-Dihydroorotate + Ubiquinone-8 -> Orotate + Ubiquinol-8 in the cytosol. (S)-dihydroorotate:quinone oxidoreductase (EC 1.3.3.1, 1.3.5.2), encoded by MCH2064343.1.
Subsystem: superpathway of histidine, purine, and pyrimidine biosynthesis

- Decanoate + ATP + ACP -> PPi + AMP + H+ + Decanoyl-ACP in the cytosol. acyl-[acyl-carrier-protein] synthetase  (n-C10:0) (EC 6.2.1.20), encoded by MCH2062720.1.
Subsystem: 9-decynoate biosynthesis

- Indole-3-acetamide + H2O -> Indoleacetate + NH3 in the cytosol. Indole-3-acetamide amidohydrolase (EC 3.5.1.4), encoded by MCH2064678.1.
- 2-Amino-3-carboxymuconate semialdehyde -> H2O + Quinolinate in the cytosol. rxn02989, no gene assigned.
Subsystem: Tryptophan metabolism

- (2R,5Z)-4-methyl-5-[2-(phosphonatooxy)ethylidene]-2,5-dihydro-1,3-thiazole-2-carboxylate + 2 H+ + 4-Amino-2-methyl-5-diphosphomethylpyrimidine -> CO2 + PPi + Thiamine phosphate in the cytosol. thiamin phosphate synthase (EC 2.5.1.3), encoded by MCH2065505.1 or MCH2062476.1.
Subsystem: thiamine diphosphate biosynthesis I (E. coli)

- Adenylated-ThiS-Proteins + PPi -> ATP + C-terminal Gly-Gly residue in the cytosol. ATP:[ThiS] adenylyltransferase (EC 2.7.7.73, 2.7.7.M15), encoded by MCH2062746.1.
- 2 H2O + H+ + (2R,5Z)-4-methyl-5-[2-(phosphonatooxy)ethylidene]-2,5-dihydro-1,3-thiazole-2-carboxylate + C-terminal Gly-Gly residue -> Iminoglycine + C-terminal Gly-NH-CH(2)-C(O)SH residue + 1-deoxy-D-xylulose5-phosphate in the cytosol. thiazole synthase (EC 2.8.1.10), encoded by MCH2062412.1.
Subsystem: thiazole biosynthesis II (aerobic bacteria)

- BDOH + NAD <-> (-)-acetoin + NADH + H+ in the cytosol. (R,R)-Butane-2,3-diol:NAD+ oxidoreductase (EC 1.1.1.4), encoded by MCH2062653.1.
Subsystem: Butanoate metabolism

- L-Lysine + 8-Amino-7-oxononanoate <-> Allysine + 7-8-Diaminononanoate in the cytosol. L-lysine:8-amino-7-oxononanoate aminotransferase (EC 2.6.1.105), encoded by MCH2063570.1.
Subsystem: biotin biosynthesis II

- NADPH + S-Adenosyl-L-methionine + L-Tyrosine <-> p-Cresol + NADP + L-Methionine + 5'-Deoxyadenosine + Iminoglycine in the cytosol. rxn42709_c0 (EC 4.1.99.19), encoded by MCH2062718.1.
Subsystem: thiazole biosynthesis I (facultative anaerobic bacteria)

- NAD + CoA + Pyruvate -> NADH + CO2 + Acetyl-CoA in the cytosol. pyruvate:NAD+ 2-oxidoreductase (CoA-acetylating) (EC 1.2.1.-, 1.2.1.M10, 1.2.4.1), encoded by MCH2065240.1 or MCH2065239.1 or MCH2065237.1 or MCH2062398.1 or MCH2062213.1.
Subsystem: pyruvate fermentation to acetate and lactate I

- Oxidized-flavodoxins + H2O + 1-Hydroxy-2-methyl-2-butenyl 4-diphosphate <-> Reduced-flavodoxins + 2 H+ + 2-C-methyl-D-erythritol2-4-cyclodiphosphate in the cytosol. rxn43581_c0 (EC 1.17.7.3), encoded by MCH2062455.1.
Subsystem: methylerythritol phosphate pathway I

- [L-4-(L-arginin-2-N-yl)aspartic acid]n + H2O <-> (2S)-2-{[(3S)-3-azaniumyl-3-carboxylatopropanoyl]amino}-5-{[azaniumyl(imino)methyl]amino}pentanoate in the cytosol. rxn42177_c0 (EC 3.4.15.6), encoded by MCH2062735.1.
Subsystem: cyanophycin metabolism

- Gcv-H + Octanoyl-ACP <-> N(6)-octanoyl-L-lysine residue + H+ + ACP in the cytosol. octanoyl:GcvH transferase (EC 2.3.1.181), encoded by MCH2064024.1.
Subsystem: lipoate biosynthesis and incorporation III (Bacillus)

- H2O2 + 2-Oxo-6-aminocaproate -> 5-Aminopentanoate + H2O + CO2 in the cytosol. RXN-8243, no gene assigned.
Subsystem: L-lysine degradation VII

- kdo2-lipid a + ADP-L-glycero-D-manno-heptose + 3 H+ -> heptosyl-kdo2-lipidA + ADP in the cytosol. heptosyltransferase I (LPS core synthesis) (EC 2.4.-.-), no gene assigned.
- ADP-L-glycero-D-manno-heptose + heptosyl-kdo2-lipidA -> ADP + heptosyl-heptosyl-kdo2-lipidA in the cytosol. heptosyltransferase II (LPS core synthesis) (EC 2.-.-.-), no gene assigned.
Subsystem: Lipid A-core biosynthesis (E. coli K-12)

- L-Glutamine + ribose-5-phosphate + Glyceraldehyde3-phosphate -> 3 H2O + Phosphate + Pyridoxal phosphate + L-Glutamate + H+ in the cytosol. pyridoxal 5'-phosphate synthase (glutamine hydrolyzing) (EC 4.3.3.6), no gene assigned.
Subsystem: pyridoxal 5'-phosphate biosynthesis II

- NADPH + H+ + Acetoacetyl-ACP -> Beta-3-hydroxybutyryl-ACPs + NADP in the cytosol. acetoacetyl-[acyl-carrier protein] reductase (EC 1.1.1.100), no gene assigned.
- NADH + H+ + Crotonyl-ACPs -> NAD + Butyryl-ACP in the cytosol. crotonyl-[acp] reductase (EC 1.3.1.9), no gene assigned.
Subsystem: superpathway of fatty acid biosynthesis II (plant)

- Beta-3-hydroxybutyryl-ACPs -> Crotonyl-ACPs + H2O in the cytosol. beta-hydroxybutyryl acyl carrier protein dehydrase (EC 4.2.1.58), no gene assigned.
Subsystem: fatty acid elongation -- saturated

- H2O + H+ + 5-Methylthioadenosine -> 5'-Deoxy-5'-methylthioinosine + NH3 in the cytosol. S-methyl-5'-thioadenosine amidohydrolase (EC 3.5.4.31), no gene assigned.
- Phosphate + 5'-Deoxy-5'-methylthioinosine -> HYXN + methylthioribose-1-phosphate in the cytosol. S-methyl-5'-thioinosine:phosphate S-methyl-5-thio-alpha-D-ribosyl-transferase (EC 2.4.2.44), no gene assigned.
Subsystem: S-methyl-5'-thioadenosine degradation III

- Phosphate + Oxaloacetate -> Phosphoenolpyruvate + H2CO3 in the cytosol. phosphate:oxaloacetate carboxy-lyase (phosphorylating) (EC 4.1.1.31), no gene assigned.
Subsystem: mixed acid fermentation